L-arginine degradation IX (arginine:pyruvate transaminase pathway) in an organism or community that the file does not name
Subsystem of myb71 (jotech/gapseq), a genome-scale metabolic model of an organism or community that the file does not name. It holds 4 reactions and 20 genes.

1. 4-Guanidinobutanal:NAD+ 1-oxidoreductase (rxn02273_c0), EC 1.2.1.54
   H2O + NAD + 4-Guanidinobutanal <=> 2 H+ + NADH + 4-Guanidinobutanoate  (cytosol)
   Genes: MYb71_1_209 or MYb71_1_2136 or MYb71_1_215 or MYb71_1_2166 or MYb71_1_2357 or MYb71_1_2579 or MYb71_1_410 or MYb71_1_601 or MYb71_1_948 or MYb71_2_1016 or MYb71_2_1409 or MYb71_2_1903 or MYb71_2_2012 or MYb71_2_2113 or MYb71_2_260 or MYb71_2_451 or MYb71_2_54 or MYb71_2_757
   KEGG R03177; MetaNetX MNXR100083

2. 4-Guanidinobutanoate amidinohydrolase (rxn01462_c0), EC 3.5.3.7
   H2O + 4-Guanidinobutanoate => Urea + GABA  (cytosol)
   KEGG R01990; MetaNetX MNXR100467

3. L-arginine:pyruvate aminotransferase (rxn11731_c0), EC 2.6.1.84
   Pyruvate + L-Arginine <=> L-Alanine + 2-Oxo-5-guanidinopentanoate  (cytosol)
   Genes: MYb71_2_1224 or MYb71_2_759
   KEGG R08197; MetaNetX MNXR96038

4. L-Arginine pyruvate transaminase (rxn12670_c0), EC 2.6.1.84
   Pyruvate + L-Arginine <=> L-Alanine + 2-Oxoarginine  (cytosol)
   Genes: MYb71_2_1224 or MYb71_2_759
   KEGG R08197; MetaNetX MNXR96038

Genes: MYb71_1_209, MYb71_1_2136, MYb71_1_215, MYb71_1_2166, MYb71_1_2357, MYb71_1_2579, MYb71_1_410, MYb71_1_601, MYb71_1_948, MYb71_2_1016, MYb71_2_1409, MYb71_2_1903, MYb71_2_2012, MYb71_2_2113, MYb71_2_260, MYb71_2_451, MYb71_2_54, MYb71_2_757, MYb71_2_1224, MYb71_2_759